Reactions with no subsystem in an organism or community that the file does not name (part 3 of 3)
Subsystem of ecoli (jotech/gapseq), a genome-scale metabolic model of an organism or community that the file does not name. It holds 333 reactions and 360 genes.

- 17 H+ + 12 NADPH + 6 Malonyl-CoA + Isovaleryl-CoA → 5 H2O + 6 CO2 + 12 NADP + 7 CoA + fa11 in the cytosol. b-ketoacyl synthetase (Iso-C17:0), no gene assigned.
- 17 H+ + 12 NADPH + 6 Malonyl-CoA + 2-Methylbutyryl-CoA → 5 H2O + 6 CO2 + 12 NADP + 7 CoA + fa12 in the cytosol. b-ketoacyl synthetase (Anteiso-C17:0), no gene assigned.
- ATP + heptosyl-heptosyl-kdo2-lipidA → H+ + ADP + phospho-heptosyl-heptosyl-kdo2-lipidA in the cytosol. LPS heptose kinase I (LPS core synthesis), no gene assigned.
- ADP-L-glycero-D-manno-heptose + phospho-heptosyl-heptosyl-kdo2-lipidA ⇌ ADP + heptosyl-phospho-heptosyl-heptosyl-kdo2-lipidA in the cytosol. heptosyltransferase III (LPS core synthesis), no gene assigned.
- ATP + heptosyl-phospho-heptosyl-heptosyl-kdo2-lipidA → H+ + ADP + phospho-heptosyl-phospho-heptosyl-heptosyl-kdo2-lipidA in the cytosol. LPS heptose kinase II (LPS core synthesis), no gene assigned.
- CMP-KDO + phospho-heptosyl-phospho-heptosyl-heptosyl-kdo2-lipidA → H+ + CMP + kdo-phospho-heptosyl-phospho-heptosyl-heptosyl-kdo2-lipidA in the cytosol. 3-deoxy-D-manno-octulosonic acid transferase III (LPS core biosynthesis), no gene assigned.
- 4 H+ + dTDP-rhamnose + kdo-phospho-heptosyl-phospho-heptosyl-heptosyl-kdo2-lipidA → dTDP + inner core oligosaccharide lipid A in the cytosol. rhamnosyltransferase I (LPS core biosynthesis), no gene assigned.
- UDP-glucose + inner core oligosaccharide lipid A → 4 H+ + UDP + glucosyl-inner core oligosaccharide lipid A in the cytosol. glucosyltransferase I (LPS core synthesis), no gene assigned.
- UDP-glucose + glucosyl-inner core oligosaccharide lipid A ⇌ UDP + galactosyl-glucosyl-inner core oligosaccharide lipid A in the cytosol. galactosyltransferase I (LPS core synthesis), no gene assigned.
- UDP-glucose + galactosyl-glucosyl-inner core oligosaccharide lipid A ⇌ UDP + glucosyl-galactosyl-glucosyl-inner core oligosaccharide lipid A in the cytosol. glucosyltransferase II (LPS core synthesis), no gene assigned.
- UDP-glucose + glucosyl-galactosyl-glucosyl-inner core oligosaccharide lipid A ⇌ UDP + glucosyl-glucosyl-galactosyl-glucosyl-inner core oligosaccharide lipid A in the cytosol. glucosyltransferase III (LPS core synthesis), no gene assigned.
- ADP-L-glycero-D-manno-heptose + glucosyl-glucosyl-galactosyl-glucosyl-inner core oligosaccharide lipid A ⇌ ADP + core oligosaccharide lipid A in the cytosol. heptosyltransferase IV (LPS core synthesis), no gene assigned.
- ADP-L-glycero-D-manno-heptose + kdo2-lipid a → ADP + heptosyl-kdo2-lipidA in the cytosol. heptosyltransferase I (LPS core synthesis) (EC 2.4.-.-), no gene assigned.
- 3 H+ + 2 NADPH + Malonyl-acyl-carrierprotein- + Palmitoyl-ACP ⇌ H2O + CO2 + 2 NADP + ACP + Octadecanoyl-ACP in the cytosol. fatty-acyl-ACP synthase (n-C18:0ACP), mitochondrial, no gene assigned.
- 8 H+ [cytosol] + O2 [cytosol] + 4 Cytochrome c2+ [cytosol] → 2 H2O [cytosol] + 4 Cytochrome c3+ [cytosol] + 4 H+ [extracellular space]. cytochrome c oxidase Complex IV (EC 7.1.1.9), no gene assigned.
- NAD + S-Dihydroorotate → H+ + NADH + Orotate in the cytosol. (S)-dihydroorotate:NAD+ oxidoreductase (EC 1.3.1.14), no gene assigned. KEGG R01869; MetaNetX MNXR97424.
- H+ + FAD + 2-Methylbutyryl-CoA ⇌ FADH2 + Tiglyl-CoA in the cytosol. Branched-chain acyl-CoA dehydrogenase (EC 1.3.8.5), no gene assigned.
- APS + trdrd → H+ + AMP + Sulfite + trdox in the cytosol. AMP,sulfite:thioredoxin-disulfide oxidoreductase(adenosine-5'-phosphosulfate-forming) (EC 1.8.4.10), no gene assigned. KEGG R07176; MetaNetX MNXR95901.
- NAD + 3-Hydroxy-2-methyl-butyryl-CoA ⇌ 2 H+ + NADH + 2-Methylacetoacetyl-CoA in the cytosol. 3-hydroxy-2-methylbutyryl-CoA-dehydrogenase (EC 1.1.1.178), no gene assigned.
- H+ [extracellular space] + Formate [extracellular space] ⇌ H+ [cytosol] + Formate [cytosol]. formate transport in via proton symport, no gene assigned.
- H+ [extracellular space] + Uridine [extracellular space] ⇌ H+ [cytosol] + Uridine [cytosol]. Uridine permease, no gene assigned. MetaNetX MNXR105166.
- H+ [extracellular space] + Ribitol [extracellular space] ⇌ H+ [cytosol] + Ribitol [cytosol]. Adonitol transport in via proton symport, no gene assigned.
- NAD + Ribitol ⇌ H+ + NADH + D-Ribulose in the cytosol. Ribitol:NAD+ 2-oxidoreductase (EC 1.1.1.56), no gene assigned. KEGG R01895; MetaNetX MNXR103437.
- 2 H+ [extracellular space] + Oxalate [extracellular space] ⇌ 2 H+ [cytosol] + Oxalate [cytosol]. Oxalate transport via proton symport, no gene assigned.
- TRHL [extracellular space] + H+ [extracellular space] ⇌ H+ [cytosol] + TRHL [cytosol]. trehalose transport in via proton symporter, no gene assigned.
- H+ + Indolepyruvate → CO2 + Indoleacetaldehyde in the cytosol. 3-(indol-3-yl)pyruvate carboxy-lyase [(2-indol-3-yl)acetaldehyde-forming] (EC 4.1.1.43), no gene assigned. KEGG R01974; MetaNetX MNXR100837.
- H+ [extracellular space] + S-Adenosyl-L-methionine [extracellular space] ⇌ H+ [cytosol] + S-Adenosyl-L-methionine [cytosol]. S-adenosylmethionine permease SAM3, no gene assigned.
- Riboflavin [extracellular space] ⇌ Riboflavin [cytosol]. Riboflavin permease, no gene assigned.
- H2O [cytosol] + ATP [cytosol] + Heme [extracellular space] → Phosphate [cytosol] + H+ [cytosol] + ADP [cytosol] + Heme [cytosol]. Heme transport via ABC system, encoded by NP_415351.1 or NP_415810.1 or NP_418001.1.
- H2O [cytosol] + ATP [cytosol] + Heme [cytosol] → Phosphate [cytosol] + H+ [cytosol] + ADP [cytosol] + Heme [extracellular space]. heme-transporting ATPase (EC 3.6.3.41), encoded by NP_415351.1 or NP_415810.1 or NP_418001.1.
- H2O [cytosol] + ATP [cytosol] + Zn2+ [extracellular space] → Phosphate [cytosol] + H+ [cytosol] + ADP [cytosol] + Zn2+ [cytosol]. zinc transport via ABC system (EC 3.A.1.15.-, 7.2.2.s), encoded by NP_415017.1 or NP_417645.1 or NP_417926.1. MetaNetX MNXR105281.
- H2O [cytosol] + ATP [cytosol] + Zn2+ [cytosol] → Phosphate [cytosol] + H+ [cytosol] + ADP [cytosol] + Zn2+ [extracellular space]. Zn2+-exporting ATPase (EC 3.6.3.5, 7.2.2.j), encoded by NP_415017.1 or NP_417645.1 or NP_417926.1. MetaNetX MNXR105277.
- Zn2+ [cytosol] + 2 H+ [extracellular space] ⇌ 2 H+ [cytosol] + Zn2+ [extracellular space]. zinc (Zn+2) transport out via proton antiport (periplasm), encoded by NP_414794.4 or NP_415107.1 or NP_416579.1 or NP_416580.1 or NP_416661.1 or NP_416893.1 or NP_416965.1 or NP_417732.1. MetaNetX MNXR105278.
- H2O [cytosol] + ATP [cytosol] + L-Lysine [extracellular space] → Phosphate [cytosol] + H+ [cytosol] + ADP [cytosol] + L-Lysine [cytosol]. ATP phosphohydrolase (polar-amino-acid-importing) (EC 3.6.3.21), encoded by NP_415185.1 or NP_415330.1 or NP_415385.1 or NP_416427.1 or NP_416809.1 or NP_416810.1 or NP_416811.1 or NP_416812.1 or NP_416813.1 or NP_417737.1. MetaNetX MNXR101265.
- L-Lysine [cytosol] + H+ [extracellular space] → H+ [cytosol] + L-Lysine [extracellular space]. L-lysine transport out via proton antiport reversible, encoded by NP_414654.1 or NP_414794.4 or NP_414936.1 or NP_415108.1 or NP_415395.2 or NP_415970.4 or NP_416122.1 or NP_416661.1 or NP_417149.1 or NP_418629.1 or YP_026258.1.
- L-Lysine [extracellular space] + H+ [extracellular space] ⇌ H+ [cytosol] + L-Lysine [cytosol]. Lysine transporter, encoded by NP_414654.1 or NP_414794.4 or NP_414936.1 or NP_415108.1 or NP_415395.2 or NP_415970.4 or NP_416122.1 or NP_416661.1 or NP_417149.1 or NP_418629.1 or YP_026258.1. MetaNetX MNXR101266.
- H2O [cytosol] + ATP [cytosol] + L-Arginine [extracellular space] → Phosphate [cytosol] + H+ [cytosol] + ADP [cytosol] + L-Arginine [cytosol]. ATP phosphohydrolase (polar-amino-acid-importing) (EC 3.6.3.21, 3.A.1.3.-), encoded by NP_415185.1 or NP_415330.1 or NP_415385.1 or NP_416427.1 or NP_416809.1 or NP_416810.1 or NP_416811.1 or NP_416812.1 or NP_416813.1 or NP_417737.1. MetaNetX MNXR95952.
- L-Arginine [extracellular space] + H+ [extracellular space] ⇌ H+ [cytosol] + L-Arginine [cytosol]. Arginine symporter, encoded by NP_414654.1 or NP_414794.4 or NP_414936.1 or NP_415108.1 or NP_415970.4 or NP_416122.1 or NP_416661.1 or NP_417149.1 or NP_418629.1 or YP_026258.1.
- L-Arginine [cytosol] + H+ [extracellular space] → H+ [cytosol] + L-Arginine [extracellular space]. L-arginine transport out via proton antiport (cytoplasm to periplasm), encoded by NP_414654.1 or NP_414794.4 or NP_414936.1 or NP_415108.1 or NP_415970.4 or NP_416122.1 or NP_416661.1 or NP_417149.1 or NP_418629.1 or YP_026258.1.
- H2O [cytosol] + ATP [cytosol] + L-Glutamine [extracellular space] → Phosphate [cytosol] + H+ [cytosol] + ADP [cytosol] + L-Glutamine [cytosol]. ATP phosphohydrolase (polar-amino-acid-importing) (EC 3.6.3.21, 7.4.2.1), encoded by NP_415185.1 or NP_415188.1 or NP_415330.1 or NP_416427.1 or NP_416809.1 or NP_417737.1. MetaNetX MNXR100258.
- L-Glutamine [extracellular space] + Na+ [extracellular space] ⇌ L-Glutamine [cytosol] + Na+ [cytosol]. Na+ Glutamine symporter, encoded by NP_414548.1 or NP_415587.1 or NP_416050.4.
- L-Glutamine [extracellular space] + H+ [extracellular space] ⇌ H+ [cytosol] + L-Glutamine [cytosol]. L-glutamine reversible transport via proton symport, encoded by NP_414548.1 or NP_415587.1 or NP_416050.4.
- L-Glutamine [cytosol] + H+ [extracellular space] → H+ [cytosol] + L-Glutamine [extracellular space]. L-glutamine transport in via proton antiport (vacuolar), encoded by NP_414548.1 or NP_415587.1 or NP_416050.4.
- H2O [cytosol] + ATP [cytosol] + Ornithine [extracellular space] → Phosphate [cytosol] + H+ [cytosol] + ADP [cytosol] + Ornithine [cytosol]. ornithine transport via ABC system (EC 3.6.3.21), encoded by NP_415185.1 or NP_415330.1 or NP_415385.1 or NP_416427.1 or NP_416809.1 or NP_416810.1 or NP_416811.1 or NP_416812.1 or NP_416813.1 or NP_417737.1. MetaNetX MNXR102222.
- Ornithine [extracellular space] + H+ [extracellular space] ⇌ H+ [cytosol] + Ornithine [cytosol]. Arginine permease, encoded by NP_416122.1.
- Ornithine [cytosol] + H+ [extracellular space] → H+ [cytosol] + Ornithine [extracellular space]. ornithine mitochondrial transport via proton antiport, encoded by NP_416122.1.
- H2O [cytosol] + ATP [cytosol] + D-Ribose [extracellular space] → Phosphate [cytosol] + H+ [cytosol] + ADP [cytosol] + D-Ribose [cytosol]. monosaccharide-transporting ATPase (EC 3.6.3.17), encoded by NP_416030.1 or NP_416413.1 or NP_416654.1 or NP_417042.1 or NP_418024.1 or NP_418205.1 or NP_418206.1 or NP_418207.1 or NP_418511.1 or YP_026286.1. MetaNetX MNXR104034.
- H2O [cytosol] + ATP [cytosol] + D-Ribose [cytosol] → Phosphate [cytosol] + H+ [cytosol] + ADP [cytosol] + D-Ribose [extracellular space]. D-ribose transport out via ABC system (EC 3.A.1.2.-), encoded by NP_416030.1 or NP_416413.1 or NP_416654.1 or NP_417042.1 or NP_418024.1 or NP_418205.1 or NP_418206.1 or NP_418207.1 or NP_418511.1 or YP_026286.1.
- H2O [cytosol] + ATP [cytosol] + L-Leucine [extracellular space] → Phosphate [cytosol] + H+ [cytosol] + ADP [cytosol] + L-Leucine [cytosol]. nonpolar-amino-acid-transporting ATPase (EC 3.6.3.22), encoded by NP_417911.4 or NP_417912.1 or NP_417913.1 or NP_417914.1 or NP_417915.1 or YP_026223.1. MetaNetX MNXR101054.
- L-Leucine [extracellular space] + Na+ [extracellular space] ⇌ L-Leucine [cytosol] + Na+ [cytosol]. L-leucine transport in via sodium symport, encoded by NP_415108.1 or NP_416312.1 or NP_416661.1. MetaNetX MNXR101056.
- L-Leucine [extracellular space] + H+ [extracellular space] ⇌ H+ [cytosol] + L-Leucine [cytosol]. Branched chain amino acid:H+ symporter (Leucine), encoded by NP_415108.1 or NP_416312.1 or NP_416661.1.
- L-Leucine [cytosol] + H+ [extracellular space] → H+ [cytosol] + L-Leucine [extracellular space]. L-leucine transport in via proton antiport (vacuolar), encoded by NP_415108.1 or NP_416312.1 or NP_416661.1. MetaNetX MNXR101058.
- H2O [cytosol] + ATP [cytosol] + Putrescine [extracellular space] → Phosphate [cytosol] + H+ [cytosol] + ADP [cytosol] + Putrescine [cytosol]. putrescine transport via ABC system (EC 3.6.3.31), encoded by NP_414796.2 or NP_415376.4 or NP_415641.1 or NP_415642.1 or NP_415643.3 or NP_415644.1 or NP_415958.1 or NP_417907.2 or NP_418459.1. MetaNetX MNXR103338.
- Putrescine [cytosol] + H+ [extracellular space] → H+ [cytosol] + Putrescine [extracellular space]. putrescine transport in via proton antiport, irreversible, encoded by NP_415219.1 or NP_415812.4 or NP_416518.2 or NP_418539.1.
- Putrescine [extracellular space] + H+ [extracellular space] → H+ [cytosol] + Putrescine [cytosol]. Transport of putrescine, extracellular, encoded by NP_415219.1 or NP_415812.4 or NP_416518.2 or NP_418539.1. MetaNetX MNXR103340.
- H2O [cytosol] + ATP [cytosol] + L-Histidine [extracellular space] → Phosphate [cytosol] + H+ [cytosol] + ADP [cytosol] + L-Histidine [cytosol]. ATP phosphohydrolase (polar-amino-acid-importing) (EC 3.6.3.21), encoded by NP_416810.1 or NP_416811.1 or NP_416812.1 or NP_416813.1 or NP_417163.1 or NP_417164.1. MetaNetX MNXR100644.
- L-Histidine [extracellular space] + H+ [extracellular space] ⇌ H+ [cytosol] + L-Histidine [cytosol]. HISt2, encoded by NP_414654.1 or NP_414794.4 or NP_414936.1 or NP_415108.1 or NP_415970.4 or NP_415990.5 or NP_416122.1 or NP_416661.1 or NP_417149.1 or NP_418629.1 or YP_026258.1.
- L-Histidine [cytosol] + H+ [extracellular space] → H+ [cytosol] + L-Histidine [extracellular space]. L-histidine transport in via proton antiport (vacuolar), encoded by NP_414654.1 or NP_414794.4 or NP_414936.1 or NP_415108.1 or NP_415970.4 or NP_415990.5 or NP_416122.1 or NP_416661.1 or NP_417149.1 or NP_418629.1 or YP_026258.1.
- H2O [cytosol] + ATP [cytosol] + Co2+ [extracellular space] → Phosphate [cytosol] + H+ [cytosol] + ADP [cytosol] + Co2+ [cytosol]. Cobalt-ABC transport, encoded by NP_414982.1 or NP_414983.1 or NP_415017.1 or NP_415434.1 or NP_417926.1.
- H2O [cytosol] + ATP [cytosol] + Co2+ [cytosol] → Phosphate [cytosol] + H+ [cytosol] + ADP [cytosol] + Co2+ [extracellular space]. Cobalt (Co+2) ABC transporter (periplasm), encoded by NP_414982.1 or NP_414983.1 or NP_415017.1 or NP_415434.1 or NP_417926.1.
- Co2+ [cytosol] + 2 H+ [extracellular space] ⇌ 2 H+ [cytosol] + Co2+ [extracellular space]. cobalt (Co+2) transport out via proton antiport (periplasm), encoded by NP_414794.4 or NP_415107.1 or NP_416609.1 or NP_416610.4 or NP_416661.1 or NP_416893.1 or NP_417512.1 or NP_418140.4.
- H2O [cytosol] + ATP [cytosol] + L-Threonine [extracellular space] → Phosphate [cytosol] + H+ [cytosol] + ADP [cytosol] + L-Threonine [cytosol]. ATP phosphohydrolase (polar-amino-acid-importing) (EC 3.6.3.21), encoded by NP_415185.1 or NP_415330.1 or NP_416427.1 or NP_416809.1 or NP_417736.2 or NP_417737.1 or NP_417911.4 or NP_417912.1 or NP_417913.1 or NP_417914.1 or NP_417915.1 or YP_026209.1.
- L-Threonine [extracellular space] + H+ [extracellular space] ⇌ H+ [cytosol] + L-Threonine [cytosol]. THRt2, encoded by NP_414654.1 or NP_414794.4 or NP_414936.1 or NP_415108.1 or NP_415334.1 or NP_417276.1 or NP_417322.1 or NP_417586.1 or NP_418629.1 or YP_026258.1 or YP_026264.1. MetaNetX MNXR104850.
- L-Threonine [cytosol] + H+ [extracellular space] → H+ [cytosol] + L-Threonine [extracellular space]. L-threonine efflux transport via proton antiport (periplasm), encoded by NP_414654.1 or NP_414794.4 or NP_414936.1 or NP_415108.1 or NP_415334.1 or NP_417276.1 or NP_417322.1 or NP_417586.1 or NP_418629.1 or YP_026258.1 or YP_026264.1. MetaNetX MNXR104851.
- L-Threonine [extracellular space] + Na+ [extracellular space] ⇌ L-Threonine [cytosol] + Na+ [cytosol]. L-threonine  via sodium symport (periplasm), encoded by NP_414654.1 or NP_414794.4 or NP_414936.1 or NP_415108.1 or NP_415334.1 or NP_417276.1 or NP_417322.1 or NP_417586.1 or NP_418629.1 or YP_026258.1 or YP_026264.1.
- L-Threonine [cytosol] + H+ [extracellular space] ⇌ H+ [cytosol] + L-Threonine [periplasm]. transport of l-threonine [cytosol-extraorganism](secondary antiport), encoded by NP_414654.1 or NP_414794.4 or NP_414936.1 or NP_415108.1 or NP_415334.1 or NP_417276.1 or NP_417322.1 or NP_417586.1 or NP_418629.1 or YP_026258.1 or YP_026264.1.
- H2O [cytosol] + ATP [cytosol] + L-Arabinose [extracellular space] → Phosphate [cytosol] + H+ [cytosol] + ADP [cytosol] + L-Arabinose [cytosol]. L-arabinose transport via ABC system, encoded by NP_414796.2 or NP_415958.1 or NP_416030.1 or NP_416413.1 or NP_416414.1 or NP_416654.1 or NP_417042.1 or NP_417907.2 or NP_418024.1 or NP_418205.1 or NP_418511.1 or NP_418648.1 or NP_418651.3 or NP_418652.2 or YP_026162.2.
- L-Arabinose [extracellular space] + H+ [extracellular space] ⇌ H+ [cytosol] + L-Arabinose [cytosol]. L-arabinose transport via proton symport, encoded by NP_414887.2 or NP_414930.3 or NP_415123.1 or NP_416045.1 or NP_416051.1 or NP_416113.1 or NP_416581.1 or NP_416675.1 or NP_416761.4 or NP_416825.1 or NP_417318.1 or NP_417418.1 or NP_417930.2 or NP_417980.1 or NP_418115.1 or NP_418210.1 or NP_418455.1 or NP_418535.1 or YP_025293.1 or YP_588462.1.
- L-Arabinose [cytosol] + H+ [extracellular space] → H+ [cytosol] + L-Arabinose [extracellular space]. L-arabinose transport via proton antiport (periplasm), encoded by NP_414887.2 or NP_414930.3 or NP_415123.1 or NP_416045.1 or NP_416051.1 or NP_416113.1 or NP_416581.1 or NP_416675.1 or NP_416761.4 or NP_416825.1 or NP_417318.1 or NP_417418.1 or NP_417930.2 or NP_417980.1 or NP_418115.1 or NP_418210.1 or NP_418455.1 or NP_418535.1 or YP_025293.1 or YP_588462.1.
- H2O [cytosol] + ATP [cytosol] + Ni2+ [extracellular space] → Phosphate [cytosol] + H+ [cytosol] + ADP [cytosol] + Ni2+ [cytosol]. nickel transport via ABC system (EC 3.6.3.24, 7.2.2.i), encoded by NP_414982.1 or NP_414983.1 or NP_415017.1 or NP_415434.1 or NP_416683.1 or NP_416684.1 or NP_417926.1 or NP_417935.1 or NP_418663.1.
- H2O [cytosol] + ATP [cytosol] + Ni2+ [cytosol] → Phosphate [cytosol] + H+ [cytosol] + ADP [cytosol] + Ni2+ [extracellular space]. Nickle (Ni+2) ABC transporter (periplasm), encoded by NP_414982.1 or NP_414983.1 or NP_415017.1 or NP_415434.1 or NP_416683.1 or NP_416684.1 or NP_417926.1 or NP_417935.1 or NP_418663.1.
- Ni2+ [cytosol] + 2 H+ [extracellular space] ⇌ 2 H+ [cytosol] + Ni2+ [extracellular space]. nickle (Ni+2) transport out via proton antiport (periplasm), encoded by NP_414794.4 or NP_415107.1 or NP_416609.1 or NP_416610.4 or NP_416661.1 or NP_416893.1.
- H2O [cytosol] + ATP [cytosol] + Spermidine [extracellular space] → Phosphate [cytosol] + H+ [cytosol] + ADP [cytosol] + Spermidine [cytosol]. spermidine transport via ABC system (EC 3.6.3.31), encoded by NP_414796.2 or NP_415376.4 or NP_415641.1 or NP_415642.1 or NP_415643.3 or NP_415644.1 or NP_415957.1 or NP_415958.1 or NP_417907.2 or NP_418459.1. MetaNetX MNXR104494.
- Spermidine [cytosol] + H+ [extracellular space] → H+ [cytosol] + Spermidine [extracellular space]. spermidine transport in via proton antiport, encoded by NP_416116.1 or NP_416117.1. MetaNetX MNXR104497.
- Spermidine [extracellular space] + H+ [extracellular space] → H+ [cytosol] + Spermidine [cytosol]. Transport of spermidine, extracellular, encoded by NP_416116.1 or NP_416117.1.
- H2O [cytosol] + ATP [cytosol] + L-Isoleucine [extracellular space] → Phosphate [cytosol] + H+ [cytosol] + ADP [cytosol] + L-Isoleucine [cytosol]. nonpolar-amino-acid-transporting ATPase (EC 3.6.3.22), encoded by NP_417911.4 or NP_417912.1 or NP_417913.1 or NP_417914.1 or NP_417915.1 or YP_026223.1. MetaNetX MNXR100821.
- L-Isoleucine [extracellular space] + Na+ [extracellular space] ⇌ L-Isoleucine [cytosol] + Na+ [cytosol]. L-isoleucine transport in via sodium symport, encoded by NP_414794.4 or NP_414935.1 or NP_415108.1 or NP_416661.1. MetaNetX MNXR100823.
- L-Isoleucine [extracellular space] + H+ [extracellular space] ⇌ H+ [cytosol] + L-Isoleucine [cytosol]. Branched chain amino acid:H+ symporter (Isoleucine), encoded by NP_414794.4 or NP_414935.1 or NP_415108.1 or NP_416661.1.
- L-Isoleucine [cytosol] + H+ [extracellular space] → H+ [cytosol] + L-Isoleucine [extracellular space]. L-isoleucine transport in via proton antiport (vacuolar), encoded by NP_414794.4 or NP_414935.1 or NP_415108.1 or NP_416661.1. MetaNetX MNXR100825.
- H2O [cytosol] + ATP [cytosol] + L-Methionine [extracellular space] → Phosphate [cytosol] + H+ [cytosol] + ADP [cytosol] + L-Methionine [cytosol]. nonpolar-amino-acid-transporting ATPase (EC 3.6.3.22), encoded by NP_414739.1 or NP_414740.1 or NP_414741.1 or NP_418117.1. MetaNetX MNXR101489.
- L-Methionine [cytosol] + H+ [extracellular space] → H+ [cytosol] + L-Methionine [extracellular space]. L-methionine transport out via proton antiport, encoded by NP_414794.4 or NP_415108.1 or NP_416661.1 or NP_417167.1 or NP_417168.1 or NP_418565.1. MetaNetX MNXR101491.
- H+ [extracellular space] + L-Methionine [extracellular space] ⇌ H+ [cytosol] + L-Methionine [cytosol]. L-methionine reversible transport via proton symport, encoded by NP_414794.4 or NP_415108.1 or NP_416661.1 or NP_417167.1 or NP_417168.1 or NP_418565.1.
- H2O [cytosol] + ATP [cytosol] + L-Cysteine [extracellular space] → Phosphate [cytosol] + H+ [cytosol] + ADP [cytosol] + L-Cysteine [cytosol]. ATP phosphohydrolase (polar-amino-acid-importing) (EC 3.6.3.21), encoded by NP_415185.1 or NP_415330.1 or NP_415399.4 or NP_415400.1 or NP_415406.1 or NP_415407.1 or NP_416427.1 or NP_416809.1 or NP_417737.1. MetaNetX MNXR97025.
- H2O [cytosol] + ATP [cytosol] + L-Cysteine [cytosol] → Phosphate [cytosol] + H+ [cytosol] + ADP [cytosol] + L-Cysteine [extracellular space]. L-cysteine export via ABC system (cytoplasm to periplasm), encoded by NP_415185.1 or NP_415330.1 or NP_415399.4 or NP_415400.1 or NP_415406.1 or NP_415407.1 or NP_416427.1 or NP_416809.1 or NP_417737.1. MetaNetX MNXR97026.
- H+ [extracellular space] + L-Cysteine [extracellular space] ⇌ H+ [cytosol] + L-Cysteine [cytosol]. L-cysteine reversible transport via proton symport, encoded by NP_414654.1 or NP_414794.4 or NP_414936.1 or NP_414995.1 or NP_415108.1 or NP_416050.4 or NP_416579.1 or NP_416580.1 or NP_416687.1 or NP_416868.1 or NP_416869.1 or NP_416908.1 or NP_416965.1 or NP_417073.1 or NP_417170.1 or NP_417171.1 or NP_417732.1 or NP_417971.1 or NP_418629.1 or YP_026258.1. MetaNetX MNXR97027.
- H+ [extracellular space] + L-Asparagine [extracellular space] ⇌ H+ [cytosol] + L-Asparagine [cytosol]. L-asparagine transport in via proton symport, encoded by NP_414548.1 or NP_414654.1 or NP_414794.4 or NP_414936.1 or NP_415108.1 or NP_415970.4 or NP_416050.4 or NP_416661.1 or NP_417149.1 or NP_418547.1 or NP_418561.1 or NP_418629.1 or YP_026258.1. MetaNetX MNXR96066.
- L-Asparagine [cytosol] + H+ [extracellular space] → H+ [cytosol] + L-Asparagine [extracellular space]. L-asparagine transport in via proton antiport (vacuolar), encoded by NP_414548.1 or NP_414654.1 or NP_414794.4 or NP_414936.1 or NP_415108.1 or NP_415970.4 or NP_416050.4 or NP_416661.1 or NP_417149.1 or NP_418547.1 or NP_418561.1 or NP_418629.1 or YP_026258.1.
- H2O [cytosol] + ATP [cytosol] + L-Asparagine [extracellular space] → Phosphate [cytosol] + H+ [cytosol] + ADP [cytosol] + L-Asparagine [cytosol]. L-asparagine transport via ABC system (periplasm) (EC 3.6.3.21), encoded by NP_415185.1 or NP_415186.1 or NP_415187.1 or NP_415188.1 or NP_415330.1 or NP_416427.1 or NP_416809.1 or NP_417737.1.
- H2O [cytosol] + ATP [cytosol] + Ca2+ [cytosol] → Phosphate [cytosol] + H+ [cytosol] + ADP [cytosol] + Ca2+ [extracellular space]. calcium efflux  via ABC system (EC 3.6.3.-, 3.6.3.8, 7.2.2.h), encoded by NP_416393.1 or NP_418663.1. MetaNetX MNXR96435.
- 2 H+ [extracellular space] + Ca2+ [cytosol] ⇌ 2 H+ [cytosol] + Ca2+ [extracellular space]. calcium transport in/out via proton antiporter (EC 2.A.19.-.-), encoded by NP_414560.1 or NP_415734.1.
- H2O [cytosol] + ATP [cytosol] + Ca2+ [extracellular space] → Phosphate [cytosol] + H+ [cytosol] + ADP [cytosol] + Ca2+ [cytosol]. calcium transport via ABC system (EC 3.6.3.-), encoded by NP_416393.1 or NP_418663.1. MetaNetX MNXR96434.
- 3 Na+ [extracellular space] + Ca2+ [cytosol] → 3 Na+ [cytosol] + Ca2+ [extracellular space]. calcium / sodium antiporter (1:1), encoded by NP_414560.1 or NP_415734.1.
- H2O [cytosol] + ATP [cytosol] + Cd2+ [cytosol] → Phosphate [cytosol] + H+ [cytosol] + ADP [cytosol] + Cd2+ [extracellular space]. Cadmium-translocating P-type ATPase (EC 3.6.3.3, 3.6.3.46, 3.A.3.-.-), encoded by NP_415017.1 or NP_417926.1 or NP_418663.1.
- H+ [extracellular space] + Cd2+ [cytosol] ⇌ H+ [cytosol] + Cd2+ [extracellular space]. cadmium (Cd+2) transport out via proton antiport (periplasm), encoded by NP_415107.1 or NP_416579.1 or NP_416580.1 or NP_416965.1 or NP_417512.1 or NP_417732.1.
- H2O [cytosol] + ATP [cytosol] + Cd2+ [extracellular space] → Phosphate [cytosol] + H+ [cytosol] + ADP [cytosol] + Cd2+ [cytosol]. cadmium transport in via ABC system, encoded by NP_415017.1 or NP_417926.1 or NP_418663.1.
- H2O [cytosol] + ATP [cytosol] + Cu2+ [cytosol] → Phosphate [cytosol] + H+ [cytosol] + ADP [cytosol] + Cu2+ [extracellular space]. Copper-transporting ATPase (EC 3.6.3.-, 3.6.3.4, 3.A.3.-.-), encoded by NP_415017.1. MetaNetX MNXR96950.
- H+ [extracellular space] + Cu2+ [cytosol] ⇌ H+ [cytosol] + Cu2+ [extracellular space]. copper transport out via proton antiport, encoded by NP_414794.4 or NP_415105.1 or NP_415106.1 or NP_415107.1 or NP_416579.1 or NP_416580.1 or NP_416661.1 or NP_416965.1.
- H2O [cytosol] + ATP [cytosol] + Cu2+ [extracellular space] → Phosphate [cytosol] + H+ [cytosol] + ADP [cytosol] + Cu2+ [cytosol]. Copper transport via ABC system, encoded by NP_415017.1.
- H+ [extracellular space] + Melibiose [extracellular space] ⇌ H+ [cytosol] + Melibiose [cytosol]. melibiose transport in via symport, encoded by NP_414877.1 or NP_416045.1 or NP_418544.2. MetaNetX MNXR101460.
- Melibiose [cytosol] + H+ [extracellular space] → H+ [cytosol] + Melibiose [extracellular space]. melibiose transport in via antiport (periplasm), encoded by NP_414877.1 or NP_416045.1 or NP_418544.2.
- H+ [extracellular space] + Nitrite [extracellular space] ⇌ H+ [cytosol] + Nitrite [cytosol]. nitrite transport in via proton symport, reversible, encoded by NP_415741.1 or NP_415986.1.
- Nitrite [cytosol] + H+ [extracellular space] → H+ [cytosol] + Nitrite [extracellular space]. nitrite transport out via proton antiport, encoded by NP_415741.1 or NP_415986.1. MetaNetX MNXR101985.
- LACT [cytosol] + H+ [extracellular space] → H+ [cytosol] + LACT [extracellular space]. Lactose transport via proton aniport (periplasm), encoded by NP_414877.1.
- H+ [extracellular space] + LACT [extracellular space] ⇌ H+ [cytosol] + LACT [cytosol]. Lactose transport via proton symport (periplasm), encoded by NP_414877.1.
- 2 NAD + 5-Methyltetrahydrofolate + 2 Reducedferredoxin ⇌ 2 NADH + 5-10-Methylenetetrahydrofolate + 2 Oxidizedferredoxin in the cytosol. methylene tetrahydrofolate reductase (bifurcating), no gene assigned.
- H2O + 2 Oxidizedferredoxin + CO ⇌ 3 H+ + CO2 + 2 Reducedferredoxin in the cytosol. carbon-monoxide,water:ferredoxin oxidoreductase (EC 1.2.7.4), no gene assigned. KEGG R07157; MetaNetX MNXR110856.